One subsystem of iDT1294Photo (wasd-2025/PNSB), a genome-scale metabolic model of an organism or community that the file does not name: 19 reactions and 19 genes.
The model file names no subsystems; reactions are grouped by the subsystem or pathway that their identifiers have in BiGG, VMH, KEGG or MetaCyc, so a group may be only a fragment of its pathway.

1. Cyanate lyase
   Bicarbonate + H+ + Cyanate → Carbamate + CO2  (unknown)
   Genes: RPE_RS23160

2. Cyanate aminohydrolase, EC 4.2.1.104
   Bicarbonate + 3 H+ + Cyanate → 2 CO2 + Ammonium  (unknown)
   Genes: RPE_RS23160

3. L-glutamate ferredoxin oxidoreductase, EC 1.4.7.1
   2 H+ + L-Glutamine + 2 Reduced ferredoxin + 2-Oxoglutarate → 2 L-Glutamate + 2 Oxidized ferredoxin  (unknown)
   Genes: RPE_RS00550

4. Glycine cleavage system, cytosol, EC 1.4.4.2, 1.8.1.4, 2.1.2.10
   5,10-Methylenetetrahydrofolate + CO2 + NADH + Ammonium → 5,6,7,8-Tetrahydrofolate + NAD+ + Glycine  (unknown)
   Genes: RPE_RS13130

5. Allantoinase, EC 3.5.2.5
   H2O + Allantoin → H+ + Allantoate  (unknown)
   Genes: RPE_RS21940

6. NADH:flavorubredoxin oxidoreductase, EC 1.7.1.14
   NADH + H+ + 2 Nitric oxide → H2O + NAD+ + Nitrous oxide  (unknown)
   Genes: RPE_RS06375 or RPE_RS19930

7. Nitrous oxide reductase (nadh), EC 1.7.99.6
   NADH + H+ + Nitrous oxide → H2O + NAD+ + Nitrogen  (unknown)

8. Nitrogenase
   16 H2O + 16 ATP + 4 Ferredoxin (reduced form 4:2) + Nitrogen → 16 Phosphate + 16 ADP + Hydrogen + 6 H+ + 2 Ammonium + 4 Ferredoxin (oxidized form 4:2)  (unknown)
   Genes: RPE_RS22685 and RPE_RS19395 and RPE_RS19410 and RPE_RS19415 and RPE_RS19420 and RPE_RS19425

9. Nitrate reductase (Ubiquinol-8)
   Nitrate + Ubiquinol-8 → H2O + Nitrite + Ubiquinone-8  (unknown)
   Genes: RPE_RS23225 and RPE_RS20710

10. Nitrate reductase (Menaquinol-8) (periplasm), EC 1.7.99.4
   Nitrate + Menaquinol 8 → H2O + Nitrite + Menaquinone 8  (unknown)
   Genes: RPE_RS23225 and RPE_RS20710

11. Nitric oxide dioxygenase, EC 1.14.12.17
   2 O2 + NADH + 2 Nitric oxide → H+ + 2 Nitrate + NAD+  (unknown)
   Genes: RPE_RS06380

12. Nitrite reductase (ferredoxin)
   2 H+ + Nitrate + 2 Reduced ferredoxin → Nitrite + H2O + 2 Oxidized ferredoxin  (unknown)
   Genes: RPE_RS06370

13. Nitrite reductase (ferredoxin)
   Nitrite + 8 H+ + 6 Reduced ferredoxin → 2 H2O + 6 Oxidized ferredoxin + Ammonium  (unknown)
   Genes: RPE_RS06370

14. Ferredoxin-Nitrite Reductase, EC 1.7.7.1
   Nitrite + 8 H+ + 6 Reduced ferredoxin → 2 H2O + 6 Oxidized ferredoxin + Ammonium  (unknown)
   Genes: RPE_RS06370

15. Ferredoxin-nitrate reductase, EC 1.7.7.2
   2 H+ + Nitrate + 2 Reduced ferredoxin → Nitrite + H2O + 2 Oxidized ferredoxin  (unknown)
   Genes: RPE_RS06370

16. Nitric oxide dioxygenase, EC 1.14.12.17
   2 O2 + NADPH + 2 Nitric oxide → H+ + 2 Nitrate + NADP+  (unknown)
   Genes: RPE_RS06380

17. Carboxylic acid dissociation
   CO2 + H2O ⇌ Carbonic acid  (unknown)
   Genes: RPE_RS01710 or RPE_RS03590

18. Urea carboxylase, EC 6.3.4.6
   Bicarbonate + ATP + Urea → Phosphate + ADP + H+ + Allophanate  (unknown)
   Genes: RPE_RS06175

19. Allophanate hydrolase, EC 3.5.1.54
   H2O + 3 H+ + Allophanate ⇌ 2 CO2 + 2 Ammonium  (unknown)

Genes: RPE_RS23160, RPE_RS06370, RPE_RS00550, RPE_RS13130, RPE_RS22685, RPE_RS19395, RPE_RS19410, RPE_RS19415, RPE_RS19420, RPE_RS19425, RPE_RS21940, RPE_RS06375, RPE_RS19930, RPE_RS23225, RPE_RS20710, RPE_RS06380, RPE_RS01710, RPE_RS03590, RPE_RS06175

Subsystem: Nitrogen metabolism